D-Amino acid metabolism - Enterobacteriaceae bacterium ENNIH2
KEGG pathway ebc00470
Organism: Enterobacteriaceae bacterium ENNIH2 (Prokaryotes > Bacteria > Enterobacteria > unclassified Enterobacteriaceae)
Derived from the reference map by orthology, which does not show that the pathway is active here.
Only part of this genome's gene assignments is listed here.
Class: Metabolism > Metabolism of other amino acids

Reactions
  D-Ornithine <=> 5-Amino-2-oxopentanoic acid. D-Ornithine + 2-Oxo acid <=> 5-Amino-2-oxopentanoic acid + D-Amino acid (R02459, EC 2.6.1.21). Catalysed by D-alanine transaminase: C2U52_31175.
  D-Arginine <=> 5-Guanidino-2-oxopentanoate. D-Arginine + 2-Oxo acid <=> 5-Guanidino-2-oxopentanoate + D-Amino acid (R02924, EC 2.6.1.21). Catalysed by D-alanine transaminase: C2U52_31175.
  L-Arginine <=> D-Arginine (R00567, EC 5.1.1.10). Catalysed by amino-acid racemase: C2U52_14020.
  L-Alanine <=> D-Alanine (R00401, EC 5.1.1.1). Catalysed by alanine racemase: alr (C2U52_06050), alr (C2U52_25775).
  D-Alanine <=> Pyruvate. D-Alanine + 2-Oxoglutarate <=> Pyruvate + D-Glutamate (R01148, EC 2.6.1.21). Catalysed by D-alanine transaminase: C2U52_31175.
  D-Alanine => D-Alanyl-D-alanine. ATP + 2 D-Alanine <=> ADP + Orthophosphate + D-Alanyl-D-alanine (R01150, EC 6.3.2.4). Catalysed by D-alanine-D-alanine ligase: ddl (C2U52_02910), C2U52_31005.
  D-Alanine <=> Pyruvate. D-Amino acid + Pyruvate <=> 2-Oxo acid + D-Alanine (R01344, EC 2.6.1.21). Catalysed by D-alanine transaminase: C2U52_31175.
  D-Alanine => O-D-Alanyl-poly(ribitol phosphate). ATP + D-Alanine + Poly(ribitol phosphate) <=> AMP + Diphosphate + O-D-Alanyl-poly(ribitol phosphate) (R02718, EC 6.1.1.13). Catalysed by D-alanine--poly(phosphoribitol) ligase subunit 1: C2U52_30170; D-alanine--poly(phosphoribitol) ligase subunit 2: C2U52_30175.
  L-Aspartate <=> D-Aspartate (R00491, EC 5.1.1.13). Catalysed by aspartate racemase: C2U52_04900.
  L-Glutamine <=> D-Glutamine (R00579, EC 5.1.1.10). Catalysed by amino-acid racemase: C2U52_14020.
  D-Glutamine => D-Glutamate. D-Glutamine + H2O <=> D-Glutamate + Ammonia (R01579, EC 3.5.1.2). Catalysed by glutaminase: C2U52_22540.
  D-Glutamate => UDP-N-acetylmuramoyl-L-alanyl-D-glutamate. ATP + UDP-N-acetylmuramoyl-L-alanine + D-Glutamate <=> ADP + Orthophosphate + UDP-N-acetylmuramoyl-L-alanyl-D-glutamate (R02783, EC 6.3.2.9). Catalysed by UDP-N-acetylmuramoylalanine--D-glutamate ligase: C2U52_02930.
  D-Glutamate => N-Acetyl-D-glutamate. D-Glutamate + Acetyl-CoA <=> N-Acetyl-D-glutamate + CoA (R13096, EC 2.3.1.-). Catalysed by D-glutamate N-acetyltransferase: C2U52_31185.
  N-Acetyl-D-glutamate <=> N-Acetyl-L-glutamate (R13097, EC 5.1.1.25). Catalysed by L-Ala-D/L-Glu epimerase / N-acetyl-D-glutamate racemase: C2U52_23830, C2U52_31180.
  L-Glutamate <=> D-Glutamate (R00260, EC 5.1.1.3). Catalysed by glutamate racemase: C2U52_07375.
  L-Serine <=> D-Serine (R00589, EC 5.1.1.10). Catalysed by amino-acid racemase: C2U52_14020.
  D-Serine <=> Pyruvate. D-Serine <=> Pyruvate + Ammonia (R00221, EC 4.3.1.18). Catalysed by D-serine dehydratase: dsdA (C2U52_08415).
  L-Ornithine <=> D-Ornithine (R00672, EC 5.1.1.10). Catalysed by amino-acid racemase: C2U52_14020.
  D-Phenylalanine => Phenylpyruvate. D-Phenylalanine + H2O + Quinone <=> Phenylpyruvate + Ammonia + Hydroquinone (R01374, EC 1.4.5.1). Catalysed by D-amino-acid dehydrogenase: C2U52_25780.
  D-Phenylalanine <=> Phenylpyruvate. D-Phenylalanine + 2-Oxoglutarate <=> Phenylpyruvate + D-Glutamate (R01582, EC 2.6.1.21). Catalysed by D-alanine transaminase: C2U52_31175.
  L-Cysteine <=> D-Cysteine (R00903, EC 5.1.1.10). Catalysed by amino-acid racemase: C2U52_14020.
  D-Cysteine => Pyruvate. D-Cysteine + H2O <=> Hydrogen sulfide + Ammonia + Pyruvate (R01874, EC 4.4.1.15). Catalysed by D-cysteine desulfhydrase: C2U52_19575.
  LL-2,6-Diaminoheptanedioate <=> meso-2,6-Diaminoheptanedioate (R02735, EC 5.1.1.7). Catalysed by diaminopimelate epimerase: C2U52_07095.
  meso-2,6-Diaminoheptanedioate => L-Lysine. meso-2,6-Diaminoheptanedioate <=> L-Lysine + CO2 (R00451, EC 4.1.1.20). Catalysed by diaminopimelate decarboxylase: C2U52_14030.
  L-Lysine <=> D-Lysine (R00460, EC 5.1.1.10). Catalysed by amino-acid racemase: C2U52_14020.
  D-Lysine => 6-Amino-2-oxohexanoate. D-Lysine + 2-Oxo acid <=> 6-Amino-2-oxohexanoate + D-Amino acid (R02851, EC 2.6.1.21). Catalysed by D-alanine transaminase: C2U52_31175.
